Pathway: Thiamine metabolism - Marinobacter sp. CP1
KEGG pathway mari00730
Organism: Marinobacter sp. CP1 (Prokaryotes > Bacteria > other Gammaproteobacteria > Marinobacter)
Derived from the reference map by orthology, which does not show that the pathway is active here.
Only part of this genome's gene assignments is listed here.
Class: Metabolism > Metabolism of cofactors and vitamins

Thiamine biosynthesis, prokaryotes, AIR (+ DXP/tyrosine) => TMP/TPP (module M00127, partly present)
(1) Sulfur-carrier protein => Adenylyl-[sulfur-carrier protein]. Reaction R07459.
(2) Adenylyl-[sulfur-carrier protein] => Thiocarboxy-[sulfur-carrier protein]. [Enzyme]-S-sulfanylcysteine + Adenylyl-[sulfur-carrier protein] + Reduced acceptor <=> AMP + Thiocarboxy-[sulfur-carrier protein] + [Enzyme]-cysteine + Acceptor (R07461, EC 2.8.1.4). Catalysed by tRNA uracil 4-sulfurtransferase: ACP86_07555.
(3) New starting compound: L-Tyrosine => Iminoglycine. Reaction R10246.
(4) 1-Deoxy-D-xylulose 5-phosphate + Iminoglycine + Thiocarboxy-[sulfur-carrier protein] => 2-[(2R,5Z)-2-Carboxy-4-methylthiazol-5(2H)-ylidene]ethyl phosphate. 1-Deoxy-D-xylulose 5-phosphate + Iminoglycine + Thiocarboxy-[sulfur-carrier protein] <=> 2-[(2R,5Z)-2-Carboxy-4-methylthiazol-5(2H)-ylidene]ethyl phosphate + Sulfur-carrier protein + 2 H2O (R10247, EC 2.8.1.10). Catalysed by thiazole synthase: ACP86_06890.
(5) 2-[(2R,5Z)-2-Carboxy-4-methylthiazol-5(2H)-ylidene]ethyl phosphate => 2-(2-Carboxy-4-methylthiazol-5-yl)ethyl phosphate. Reaction R09977.
(6) New starting compound: Aminoimidazole ribotide => 4-Amino-2-methyl-5-(phosphooxymethyl)pyrimidine. Aminoimidazole ribotide + S-Adenosyl-L-methionine <=> 4-Amino-2-methyl-5-(phosphooxymethyl)pyrimidine + 5'-Deoxyadenosine + L-Methionine + Formate + CO (R03472, EC 4.1.99.17). Catalysed by phosphomethylpyrimidine synthase: ACP86_13375.
(7) 4-Amino-2-methyl-5-(phosphooxymethyl)pyrimidine => 4-Amino-5-hydroxymethyl-2-methylpyrimidine diphosphate. ATP + 4-Amino-2-methyl-5-(phosphooxymethyl)pyrimidine <=> ADP + 4-Amino-5-hydroxymethyl-2-methylpyrimidine diphosphate (R04509, EC 2.7.4.7). Catalysed by hydroxymethylpyrimidine/phosphomethylpyrimidine kinase: ACP86_12870.
(8) 4-Amino-5-hydroxymethyl-2-methylpyrimidine diphosphate + 2-(2-Carboxy-4-methylthiazol-5-yl)ethyl phosphate => Thiamin monophosphate. 4-Amino-5-hydroxymethyl-2-methylpyrimidine diphosphate + 2-(2-Carboxy-4-methylthiazol-5-yl)ethyl phosphate <=> Thiamin monophosphate + Diphosphate + CO2 (R10712, EC 2.5.1.3). Catalysed by thiamine-phosphate pyrophosphorylase: ACP86_12865.
(9) Thiamin monophosphate => Thiamin diphosphate. ATP + Thiamin monophosphate <=> ADP + Thiamin diphosphate (R00617, EC 2.7.4.16). Catalysed by thiamine-monophosphate kinase: ACP86_13885.

Thiamine salvage pathway, HMP/HET => TMP (module M00899, partly present)
(1) 5-(2-Hydroxyethyl)-4-methylthiazole => 4-Methyl-5-(2-phosphooxyethyl)thiazole. Reaction R04448.
(2) New starting compound: 4-Amino-5-hydroxymethyl-2-methylpyrimidine => 4-Amino-2-methyl-5-(phosphooxymethyl)pyrimidine. ATP + 4-Amino-5-hydroxymethyl-2-methylpyrimidine <=> ADP + 4-Amino-2-methyl-5-(phosphooxymethyl)pyrimidine (R03471, EC 2.7.1.49). Catalysed by hydroxymethylpyrimidine/phosphomethylpyrimidine kinase: ACP86_12870.
(3) 4-Amino-2-methyl-5-(phosphooxymethyl)pyrimidine => 4-Amino-5-hydroxymethyl-2-methylpyrimidine diphosphate. Reaction R04509 (ACP86_12870), as in step 7 of module M00127.
(4) 4-Amino-5-hydroxymethyl-2-methylpyrimidine diphosphate + 4-Methyl-5-(2-phosphooxyethyl)thiazole => Thiamin monophosphate. 4-Amino-5-hydroxymethyl-2-methylpyrimidine diphosphate + 4-Methyl-5-(2-phosphooxyethyl)thiazole <=> Diphosphate + Thiamin monophosphate (R03223, EC 2.5.1.3). Catalysed by thiamine-phosphate pyrophosphorylase: ACP86_12865.

Further reactions
- Thiamin monophosphate => Thiamine. Thiamin monophosphate + H2O <=> Thiamine + Orthophosphate (R02135, EC 3.1.3.1, 3.1.3.100). Catalysed by alkaline phosphatase: ACP86_03180, ACP86_03185; ribosome biogenesis GTPase / thiamine phosphate phosphatase: ACP86_02900.
- Thiamin diphosphate => Thiamin monophosphate. Thiamin diphosphate + H2O <=> Thiamin monophosphate + Orthophosphate (R00615, EC 3.6.1.-). Catalysed by ribosome biogenesis GTPase / thiamine phosphate phosphatase: ACP86_02900.
- Thiamin diphosphate => Thiamin triphosphate. Thiamin diphosphate + ADP <=> Thiamin triphosphate + AMP (R11319, EC 2.7.4.3). Catalysed by adenylate kinase: ACP86_15105.
- Thiamine => 4-Amino-5-hydroxymethyl-2-methylpyrimidine + 5-(2-Hydroxyethyl)-4-methylthiazole. Thiamine + H2O <=> 4-Amino-5-hydroxymethyl-2-methylpyrimidine + 5-(2-Hydroxyethyl)-4-methylthiazole + H+ (R02133, EC 3.5.99.2). Catalysed by thiaminase (transcriptional activator TenA): ACP86_04185.
- 4-Amino-5-aminomethyl-2-methylpyrimidine => 4-Amino-5-hydroxymethyl-2-methylpyrimidine. 4-Amino-5-aminomethyl-2-methylpyrimidine + H2O <=> 4-Amino-5-hydroxymethyl-2-methylpyrimidine + Ammonia (R09993, EC 3.5.99.2). Catalysed by thiaminase (transcriptional activator TenA): ACP86_04185.
- D-Glyceraldehyde 3-phosphate + Pyruvate => 1-Deoxy-D-xylulose 5-phosphate. Pyruvate + D-Glyceraldehyde 3-phosphate <=> 1-Deoxy-D-xylulose 5-phosphate + CO2 (R05636, EC 2.2.1.7). Catalysed by 1-deoxy-D-xylulose-5-phosphate synthase: ACP86_14310.
- [Enzyme]-cysteine + L-Cysteine => [Enzyme]-S-sulfanylcysteine. [Enzyme]-cysteine + L-Cysteine <=> [Enzyme]-S-sulfanylcysteine + L-Alanine (R07460, EC 2.8.1.7). Catalysed by cysteine desulfurase: ACP86_18450.
